One subsystem of AGORA2 Cutibacterium acnes TypeIA2 P acn17, a genome-scale metabolic model of Cutibacterium acnes TypeIA2 P acn17, version 2.01: 171 reactions and 2 genes.

1. 1-hydroxy S-ibuprofen beta-glucuronidase
   1-hydroxy S-ibuprofen-glucuronide + Water → 1-hydroxy S-ibuprofen + D-glucuronate + proton  (cytosol)
   Genes: 1114967.3.2421_56.peg

2. 1-OH-midazolam-glucuronide beta-glucuronidase
   1-OH-midazolam-glucuronide + Water → 1-OH-midazolam + D-glucuronate  (cytosol)
   Genes: 1114967.3.2421_56.peg

3. 2-hydroxy-atorvastatin-acyl-glucuronide beta-glucuronidase
   2-hydroxy-atorvastatin-acyl-glucuronide + Water → 2-hydroxy-atorvastatin-acid / ortho-hydroxy-atorvastatin acid + D-glucuronate + proton  (cytosol)
   Genes: 1114967.3.2421_56.peg

4. 2-hydroxy-atorvastatin-lactone-glucuronide beta-glucuronidase
   2-hydroxy-atorvastatin-lactone-glucuronide + Water → 2-hydroxy-atorvastatin-lactone / ortho-hydroxy-atorvastatin lactone + D-glucuronate  (cytosol)
   Genes: 1114967.3.2421_56.peg

5. 2-hydroxy-S-ibuprofen beta-glucuronidase
   2-hydroxy S-ibuprofen-glucuronide + Water → 2-hydroxy-S-ibuprofen + D-glucuronate + proton  (cytosol)
   Genes: 1114967.3.2421_56.peg

6. 2-Hydroxy Carbamazepine Glucuronide beta-glucuronidase
   2-Hydroxy Carbamazepine Glucuronide + Water → 2-Hydroxycarbamazepine + D-glucuronate  (cytosol)
   Genes: 1114967.3.2421_56.peg

7. 2-Hydroxymetronidazole Glucuronide beta-glucuronidase
   2-Hydroxymetronidazole Glucuronide + Water → 2-Hydroxymetronidazole + D-glucuronate  (cytosol)
   Genes: 1114967.3.2421_56.peg

8. 3-hydroxy S-ibuprofen beta-glucuronidase
   3-hydroxy S-ibuprofen-glucuronide + Water → 3-hydroxy S-ibuprofen + D-glucuronate + proton  (cytosol)
   Genes: 1114967.3.2421_56.peg

9. 3-Hydroxy Carbamazepine Glucuronide beta-glucuronidase
   3-Hydroxy Carbamazepine Glucuronide + Water → 3-Hydroxycarbamazepine + D-glucuronate  (cytosol)
   Genes: 1114967.3.2421_56.peg

10. 3-Hydroxydesloratadine Glucuronide beta-glucuronidase
   3-Hydroxydesloratadine Glucuronide + Water → 3-Hydroxydesloratadine + D-glucuronate  (cytosol)
   Genes: 1114967.3.2421_56.peg

11. 3-Hydroxy N-Desethylamiodarone Glucuronide (3-Hydroxy_MDEA_Glc) (M15) beta-glucuronidase
   3-Hydroxy N-Desethylamiodarone Glucuronide (3-Hydroxy_MDEA_Glc) (M15) + Water → 3-Hydroxy N-Desethylamiodarone (3-Hydroxy_MDEA) (M8) + D-glucuronate  (cytosol)
   Genes: 1114967.3.2421_56.peg

12. 3-Hydroxymorphinan O-Glucuronide beta-glucuronidase
   3-Hydroxymorphinan O-Glucuronide + Water → 3-Hydroxymorphinan + D-glucuronate  (cytosol)
   Genes: 1114967.3.2421_56.peg

13. 4-Dehydroxytempol 1-O-Glucuronide beta-glucuronidase
   4-Dehydroxytempol 1-O-Glucuronide + Water → 4-Dehydroxytempol + D-glucuronate + proton  (cytosol)
   Genes: 1114967.3.2421_56.peg

14. 4-OH-midazolam-glucuronide beta-glucuronidase
   4-OH-midazolam-glucuronide + Water → 4-OH-midazolam + D-glucuronate  (cytosol)
   Genes: 1114967.3.2421_56.peg

15. 4-Hydroxydiclofenac Glucuronide beta-glucuronidase
   4-Hydroxydiclofenac Glucuronide + Water → 4-Hydroxydiclofenac + D-glucuronate + proton  (cytosol)
   Genes: 1114967.3.2421_56.peg

16. 4-Hydroxybenzyl Ketoprofen Glucuronide beta-glucuronidase
   4-Hydroxybenzyl Ketoprofen Glucuronide + Water → 4-Hydroxybenzyl Ketoprofen + D-glucuronate + proton  (cytosol)
   Genes: 1114967.3.2421_56.peg

17. 4-Hydroxy Levamisole Glucuronide beta-glucuronidase
   4-Hydroxy Levamisole Glucuronide + Water → 4-Hydroxy Levamisole (M1) + D-glucuronate  (cytosol)
   Genes: 1114967.3.2421_56.peg

18. 4-Hydroxymethamphetamine Glucuronide beta-glucuronidase
   4-Hydroxymethamphetamine Glucuronide + Water → 4-Hydroxymethamphetamine + D-glucuronate + proton  (cytosol)
   Genes: 1114967.3.2421_56.peg

19. 4-Hydroxypropranolol Glucuronide beta-glucuronidase
   4-Hydroxypropranolol Glucuronide + Water → 4-Hydroxypropanolol + D-glucuronate  (cytosol)
   Genes: 1114967.3.2421_56.peg

20. 4-Hydroxy Triazolam Glucuronide beta-glucuronidase
   4-Hydroxy Triazolam Glucuronide + Water → 4-Hydroxytriazolam + D-glucuronate  (cytosol)
   Genes: 1114967.3.2421_56.peg

21. 4-Hydroxyvoriconazole Glucuronide beta-glucuronidase
   4-Hydroxyvoriconazole Glucuronide + Water → 4-Hydroxyvoriconazole + D-glucuronate + proton  (cytosol)
   Genes: 1114967.3.2421_56.peg

22. 5-hydroxy-fluvastatin-glucuronide beta-glucuronidase
   5-hydroxy-fluvastatin-glucuronide + Water → 5-hydroxy-fluvastatin + D-glucuronate  (cytosol)
   Genes: 1114967.3.2421_56.peg

23. 5-Hydroxy-Sulfapyridine-O-Glucuronide beta-glucuronidase
   5-Hydroxy-Sulfapyridine-O-Glucuronide + Water → 5-Hydroxy-Sulfapyridine + D-glucuronate + proton  (cytosol)
   Genes: 1114967.3.2421_56.peg

24. 6-beta-OH-gliclazide-glucuronide beta-glucuronidase
   6-beta-OH-gliclazide-glucuronide + Water → 6-beta-OH-gliclazide + D-glucuronate  (cytosol)
   Genes: 1114967.3.2421_56.peg

25. 6-hydroxy-fluvastatin-glucuronide beta-glucuronidase
   6-hydroxy-fluvastatin-glucuronide + Water → 6-hydroxy-fluvastatin + D-glucuronate  (cytosol)
   Genes: 1114967.3.2421_56.peg

26. 7-beta-OH-gliclazide beta-glucuronidase
   7-beta-OH-gliclazide-glucuronide + Water → 7-beta-OH-gliclazide + D-glucuronate  (cytosol)
   Genes: 1114967.3.2421_56.peg

27. 7-hydroxy-Efavirenz Glucuronide beta-glucuronidase
   7-hydroxy-Efavirenz Glucuronide + Water → 7-hydroxy-Efavirenz + D-glucuronate + proton  (cytosol)
   Genes: 1114967.3.2421_56.peg

28. 8 14-Dihydroxyefavirenz Glucuronide beta-glucuronidase
   8,14-Dihydroxyefavirenz Glucuronide + Water → 8,14-Dihydroxyefavirenz + D-glucuronate + proton  (cytosol)
   Genes: 1114967.3.2421_56.peg

29. 8-hydroxy-Efavirenz Glucuronide beta-glucuronidase
   8-hydroxy-Efavirenz Glucuronide + Water → 8-hydroxy-Efavirenz + D-glucuronate + proton  (cytosol)
   Genes: 1114967.3.2421_56.peg

30. Acetaminophen glucuronide beta-glucuronidase
   Acetaminophen glucuronide + Water → acetaminophen/ paracetamol + D-glucuronate  (cytosol)
   Genes: 1114967.3.2421_56.peg

31. Acetaminophen Glucuronide beta-glucuronidase
   Acetaminophen Glucuronide + Water → acetaminophen/ paracetamol + D-glucuronate  (cytosol)
   Genes: 1114967.3.2421_56.peg

32. Acetyl 4-Aminobenzoylglycine Glucuronide beta-glucuronidase
   Acetyl 4-Aminobenzoylglycine Glucuronide + Water → Acetyl 4-Aminobenzoylglycine + D-glucuronate  (cytosol)
   Genes: 1114967.3.2421_56.peg

33. 4-Hydroxyalprazolam Glucuronide beta-glucuronidase
   4-Hydroxyalprazolam Glucuronide + Water → 4-Hydroxyalprazolam + D-glucuronate  (cytosol)
   Genes: 1114967.3.2421_56.peg

34. Alpha-Hydroxyalprazolam Glucuronide beta-glucuronidase
   Alpha-Hydroxyalprazolam Glucuronide + Water → Alpha-Hydroxyalprazolam + D-glucuronate  (cytosol)
   Genes: 1114967.3.2421_56.peg

35. Desmethylalfentanil Glucuronide (AM14 Glucuronide) beta-glucuronidase
   Desmethylalfentanil Glucuronide (AM14 Glucuronide) + Water → Desmethylalfentanil (AM14) + D-glucuronate + proton  (cytosol)
   Genes: 1114967.3.2421_56.peg

36. AM1c-glucuronide (cyclosporine) beta-glucuronidase
   AM1c-glucuronide (cyclosporine) + Water → AM1c (cyclosporine) + D-glucuronate  (cytosol)
   Genes: 1114967.3.2421_56.peg

37. N-(4-Hydroxyphenyl)Propanamide Glucuronide (AM5 Glucuronide) beta-glucuronidase
   N-(4-Hydroxyphenyl)Propanamide Glucuronide (AM5 Glucuronide) + Water → N-(4-Hydroxyphenyl)Propanamide (AM5) + D-glucuronate + proton  (cytosol)
   Genes: 1114967.3.2421_56.peg

38. Desmethylnoralfentanil Glucuronide (AM6 Glucuronide) beta-glucuronidase
   Desmethylnoralfentanil Glucuronide (AM6 Glucuronide) + Water → Desmethylnoralfentanil (AM6) + D-glucuronate + proton  (cytosol)
   Genes: 1114967.3.2421_56.peg

39. Carboxylamiodarone Glucuronide (M19) beta-glucuronidase
   Carboxylamiodarone Glucuronide (M19) + Water → Carboxylamiodarone (M12) + D-glucuronate + proton  (cytosol)
   Genes: 1114967.3.2421_56.peg

40. Amiodarone Glucuronide (M16) beta-glucuronidase
   Amiodarone Glucuronide (M16) + Water → Amiodarone + D-glucuronate + proton  (cytosol)
   Genes: 1114967.3.2421_56.peg

41. Amantadine M6 Glucuronide beta-glucuronidase
   Amantadine M6 Glucuronide + Water → Oxidation Product Of M3 M6 + D-glucuronate  (cytosol)
   Genes: 1114967.3.2421_56.peg

42. 4-Aminobenzoylglycine Glucuronide beta-glucuronidase
   4-Aminobenzoylglycine Glucuronide + Water → 4-Aminobenzoylglycine + D-glucuronate  (cytosol)
   Genes: 1114967.3.2421_56.peg

43. atorvastatin-acyl-glucuronide / G2 beta-glucuronidase
   atorvastatin-acyl-glucuronide / G2 → atorvastatin-lactone + D-glucuronate  (cytosol)
   Genes: 1114967.3.2421_56.peg

44. atorvastatin-ether-glucuronide -G1 beta-glucuronidase
   atorvastatin-ether-glucuronide -G1 + 2 Water → atorvastatin-acid + 2 D-glucuronate  (cytosol)
   Genes: 1114967.3.2421_56.peg

45. atorvastatin-lactone-ether-glucuronide / G3 beta-glucuronidase
   atorvastatin-lactone-ether-glucuronide / G3 + Water → atorvastatin-lactone + D-glucuronate  (cytosol)
   Genes: 1114967.3.2421_56.peg

46. Bis-(P-Hydroxy-Phenyl)-Pyridyl-2-Methane Glucuronide beta-glucuronidase
   Bis-(P-Hydroxy-Phenyl)-Pyridyl-2-Methane Glucuronide + Water → (Bis-(P-Hydroxyphenyl)-Pyridyl-2-Methane + D-glucuronate + proton  (cytosol)
   Genes: 1114967.3.2421_56.peg

47. BILR M10 beta-glucuronidase
   BILR M10 + Water → BILR 355 + D-glucuronate + proton  (cytosol)
   Genes: 1114967.3.2421_56.peg

48. BILR M12 beta-glucuronidase
   BILR M12 + Water → BILR M7 + D-glucuronate + proton  (cytosol)
   Genes: 1114967.3.2421_56.peg

49. BILR M15 beta-glucuronidase
   BILR M15 + Water → BILR M14 + D-glucuronate + proton  (cytosol)
   Genes: 1114967.3.2421_56.peg

50. BILR M16 beta-glucuronidase
   BILR M16 + Water → BILR 355 + D-glucuronate + proton  (cytosol)
   Genes: 1114967.3.2421_56.peg

51. Bosentan Glucuronide beta-glucuronidase
   Bosentan Glucuronide + Water → Bosentan + D-glucuronate + proton  (cytosol)
   Genes: 1114967.3.2421_56.peg

52. Benzoic Acid Glucuronide beta-glucuronidase
   Benzoic Acid Glucuronide + Water → benzoate + D-glucuronate + proton  (cytosol)
   Genes: 1114967.3.2421_56.peg

53. S-carboxy ibuprofen beta-glucuronidase
   S-carboxy ibuprofen glucuronide + Water → S-carboxy ibuprofen + D-glucuronate + proton  (cytosol)
   Genes: 1114967.3.2421_56.peg

54. Carbamazepine Glucuronide beta-glucuronidase
   Carbamazepine Glucuronide + Water → Carbamazepine + D-glucuronate  (cytosol)
   Genes: 1114967.3.2421_56.peg

55. CD6168 Glucuronide beta-glucuronidase
   CD6168 Glucuronide + Water → CD6168 + D-glucuronate + 2 proton  (cytosol)
   Genes: 1114967.3.2421_56.peg

56. Chloramphenicol 3-Glucuronide beta-glucuronidase
   Chloramphenicol 3-Glucuronide + Water → Chloramphenicol + D-glucuronate  (cytosol)
   Genes: 1114967.3.2421_56.peg

57. Carboxycelecoxib Glucuronide beta-glucuronidase
   Carboxycelecoxib Glucuronide + Water → Carboxycelecoxib + D-glucuronate + proton  (cytosol)
   Genes: 1114967.3.2421_56.peg

58. Celecoxib Glucuronide beta-glucuronidase
   Celecoxib Glucuronide + Water → Celecoxib + D-glucuronate  (cytosol)
   Genes: 1114967.3.2421_56.peg

59. Clopidogrel Acyl-Beta-D-Glucuronide beta-glucuronidase
   Clopidogrel Acyl-Beta-D-Glucuronide + Water → Clopidogrel Carboxylic Acid + D-glucuronate  (cytosol)
   Genes: 1114967.3.2421_56.peg

60. cerivastatin-M1-glucuronide beta-glucuronidase
   cerivastatin-M1-glucuronide + Water → cerivastatin-M1 + D-glucuronate  (cytosol)
   Genes: 1114967.3.2421_56.peg

61. cerivastatin-M23-glucuronide beta-glucuronidase
   cerivastatin-M23-glucuronide + Water → cerivastatin-M23 + D-glucuronate  (cytosol)
   Genes: 1114967.3.2421_56.peg

62. Deaminated Amiodarone Glucuronide (M14) beta-glucuronidase
   Deaminated Amiodarone Glucuronide (M14) + Water → Deaminated Amiodarone (M5) + D-glucuronate  (cytosol)
   Genes: 1114967.3.2421_56.peg

63. Diclofenac Acyl Glucuronide beta-glucuronidase
   Diclofenac Acyl Glucuronide + Water → Diclofenac + D-glucuronate + proton  (cytosol)
   Genes: 1114967.3.2421_56.peg

64. Di-N-Desethylamiodarone Glucuronide Conjugate (DDEA_Glc) beta-glucuronidase
   Di-N-Desethylamiodarone Glucuronide Conjugate (DDEA_Glc) + Water → Di-N-Desethylamiodarone (DDEA) + D-glucuronate  (cytosol)
   Genes: 1114967.3.2421_56.peg

65. Desmethylastemozole Glucuronide beta-glucuronidase
   Desmethylastemozole Glucuronide + Water → Desmethylastemizole + D-glucuronate  (cytosol)
   Genes: 1114967.3.2421_56.peg

66. Cytidine Deaminase (Gemcitabine)
   Gemcitabine + Water + proton → 2,2-Difluorodeoxyuridine + Ammonium  (cytosol)
   Genes: 1114967.3.1780.peg

67. Digoxin 16-Glucuronide beta-glucuronidase
   Digoxin 16-Glucuronide + Water → Digoxin + D-glucuronate + proton  (cytosol)
   Genes: 1114967.3.2421_56.peg

68. Deleobuvir Glucuronide beta-glucuronidase
   Deleobuvir Glucuronide + Water → Deleobuvir + D-glucuronate + 2 proton  (cytosol)
   Genes: 1114967.3.2421_56.peg

69. Donepezil Metabolite M11 beta-glucuronidase
   Donepezil Metabolite M11 + Water → 6-O-Desmethyldonepezil + D-glucuronate  (cytosol)
   Genes: 1114967.3.2421_56.peg

70. Donepezil Metabolite M12 beta-glucuronidase
   Donepezil Metabolite M12 + Water → 5-O-Desmethyl Donepezil + D-glucuronate  (cytosol)
   Genes: 1114967.3.2421_56.peg

71. Donepezil Metabolite M13 beta-glucuronidase
   Donepezil Metabolite M13 + Water → Donepezil Metabolite M9 + D-glucuronate  (cytosol)
   Genes: 1114967.3.2421_56.peg

72. Donepezil Metabolite M14 beta-glucuronidase
   Donepezil Metabolite M14 + Water → Donepezil Metabolite M9 + D-glucuronate  (cytosol)
   Genes: 1114967.3.2421_56.peg

73. Etravarine Dihydroxylated Glucuronide beta-glucuronidase
   Etravarine Dihydroxylated Glucuronide + Water → Etravarine Dihydroxylated (M4, M5, M6) + D-glucuronate + proton  (cytosol)
   Genes: 1114967.3.2421_56.peg

74. Dihydroxyvoriconazole Glucuronide beta-glucuronidase
   Dihydroxyvoriconazole Glucuronide + Water → Dihydroxyvoriconazole + D-glucuronate + proton  (cytosol)
   Genes: 1114967.3.2421_56.peg

75. Dextrorphan O-Glucuronide beta-glucuronidase
   Dextrorphan O-Glucuronide + Water → Dextrorphan + D-glucuronate + proton  (cytosol)
   Genes: 1114967.3.2421_56.peg

76. Efavirenz Glucuronide beta-glucuronidase
   Efavirenz Glucuronide + Water → Efavirenz + D-glucuronate + proton  (cytosol)
   Genes: 1114967.3.2421_56.peg

77. Eltrombopag Glucuronide (M2) beta-glucuronidase
   Eltrombopag Glucuronide (M2) + Water → Eltrombopag + D-glucuronate + proton  (cytosol)
   Genes: 1114967.3.2421_56.peg

78. Eltrombopag M4 (Glucuronide Conjugate) beta-glucuronidase
   Eltrombopag M4 (Glucuronide Conjugate) + Water → D-glucuronate + proton + Sb_Y (Intermediate Of M4)  (cytosol)
   Genes: 1114967.3.2421_56.peg

79. Estradiol-17-glucuronide beta-glucuronidase
   17beta-estradiol 3-glucosiduronic acid + Water → Estradiol c + D-glucuronate + proton  (cytosol)
   Genes: 1114967.3.2421_56.peg

80. Estriol-16-glucuronide beta-glucuronidase
   16-Glucuronide-estriol + Water → Estriol c + D-glucuronate + proton  (cytosol)
   Genes: 1114967.3.2421_56.peg

81. Estrone-3-glucuronide beta-glucuronidase
   estrone 3-glucosiduronic acid + Water → Estrone cytosol + D-glucuronate + proton  (cytosol)
   Genes: 1114967.3.2421_56.peg

82. Ezetimibe Glucuronide beta-glucuronidase
   Ezetimibe Glucuronide + Water → Ezetimibe + D-glucuronate  (cytosol)
   Genes: 1114967.3.2421_56.peg

83. fluvstatin-glucuronide beta-glucuronidase
   fluvstatin-glucuronide + Water → fluvastatin + D-glucuronate  (cytosol)
   Genes: 1114967.3.2421_56.peg

84. des-isopropyl-dihydro-fluvastatin-tetranor-glucuronide beta-glucuronidase
   des-isopropyl-dihydro-fluvastatin-tetranor-glucuronide + Water → des-isopropyl-dihydro-fluvastatin-tetranor + D-glucuronate  (cytosol)
   Genes: 1114967.3.2421_56.peg

85. Galantamine Glucuronide beta-glucuronidase
   Galantamine Glucuronide + Water → D-glucuronate + Galantamine  (cytosol)
   Genes: 1114967.3.2421_56.peg

86. Gemfibrozil 1-O-Beta-Glucuronide beta-glucuronidase
   Gemfibrozil 1-O-Beta-Glucuronide + Water → D-glucuronate + Gemfibrozil + proton  (cytosol)
   Genes: 1114967.3.2421_56.peg

87. M3 Glucuronide beta-glucuronidase
   M3 Glucuronide + Water → D-glucuronate + Gemfibrozil M3 (Benzoic Acid Metabolite) + proton  (cytosol)
   Genes: 1114967.3.2421_56.peg

88. M2 Glucuronide beta-glucuronidase
   M2 Glucuronide + Water → D-glucuronate + Gemfibrozil M2 (Benzyl Alcohol Metabolite) + proton  (cytosol)
   Genes: 1114967.3.2421_56.peg

89. M1 Glucuronide beta-glucuronidase
   M1 Glucuronide + Water → D-glucuronate + Gemfibrozil M1 (4-Ring Hydroxylated Metabolite) + proton  (cytosol)
   Genes: 1114967.3.2421_56.peg

90. glucuronide-thiomethyl-acetaminophen conjugate beta-glucuronidase
   glucuronide-thiomethyl-acetaminophen conjugate + Water → D-glucuronate + thiomethyl-conjugate-acetaminophen  (cytosol)
   Genes: 1114967.3.2421_56.peg

91. Hesperetin 3 7-Diglucuronide beta-glucuronidase
   Water + Hesperetin 3,7-Diglucuronide → D-glucuronate + Hesperetin 7-O-Glucuronide (Aglycone Of Hesperidin)  (cytosol)
   Genes: 1114967.3.2421_56.peg

92. Hesperetin 7-O-Glucuronide (Aglycone Of Hesperidin) beta-glucuronidase
   Water + Hesperetin 7-O-Glucuronide (Aglycone Of Hesperidin) → D-glucuronate + Hesperetin  (cytosol)
   Genes: 1114967.3.2421_56.peg

93. Hesperetin 3 7-Diglucuronide beta-glucuronidase
   Water + Hesperetin 3,7-Diglucuronide → D-glucuronate + Hesperetin 3-O-Glucuronide (Aglycone Of Hesperidin)  (cytosol)
   Genes: 1114967.3.2421_56.peg

94. Hesperetin 3-O-Glucuronide (Aglycone Of Hesperidin) beta-glucuronidase
   Water + Hesperetin 3-O-Glucuronide (Aglycone Of Hesperidin) → D-glucuronate + Hesperetin  (cytosol)
   Genes: 1114967.3.2421_56.peg

95. Hesperetin 3-O-Glucuronide 7-Sulfate beta-glucuronidase
   Water + Hesperetin 3-O-Glucuronide 7-Sulfate → D-glucuronate + proton + Hesperetin 7-O-Sulfate  (cytosol)
   Genes: 1114967.3.2421_56.peg

96. Hesperetin 7-O-Glucuronide 3-Sulfate beta-glucuronidase
   Water + Hesperetin 7-O-Glucuronide 3-Sulfate → D-glucuronate + proton + Hesperetin 3-O-Sulfate  (cytosol)
   Genes: 1114967.3.2421_56.peg

97. ibuprofen acyl glucuronide beta-glucuronidase
   Water + ibuprofen acyl glucuronide → D-glucuronate + proton + ibuprofen-S  (cytosol)
   Genes: 1114967.3.2421_56.peg

98. Indomethacin Glucuronide beta-glucuronidase
   Water + Indomethacin Glucuronide → D-glucuronate + proton + Indomethacin  (cytosol)
   Genes: 1114967.3.2421_56.peg

99. Indanyl Glucuronide M1 beta-glucuronidase
   Water + Indanyl Glucuronide M1 → D-glucuronate + proton + Indinavir  (cytosol)
   Genes: 1114967.3.2421_56.peg

100. Isosorbide 5-Mononitrate 2-Beta-D-Glucuronide beta-glucuronidase
   Water + Isosorbide 5-Mononitrate 2-Beta-D-Glucuronide → D-glucuronate + Isosorbide 5-Mononitrate  (cytosol)
   Genes: 1114967.3.2421_56.peg

101. Ketoprofen Glucuronide beta-glucuronidase
   Water + Ketoprofen Glucuronide → D-glucuronate + proton + Ketoprofen (2-(3-Benzoylphenyl)Propionic Acid)  (cytosol)
   Genes: 1114967.3.2421_56.peg

102. Losartan-N1-glucuronide beta-glucuronidase
   Water + Losartan-N1-glucuronide → D-glucuronate + proton + Losartan  (cytosol)
   Genes: 1114967.3.2421_56.peg

103. Losartan-M4 (glucuronide derivative) beta-glucuronidase
   Water + Losartan-M4 (glucuronide derivative) → D-glucuronate + proton + Losartan-E3174/ losartan-M6  (cytosol)
   Genes: 1114967.3.2421_56.peg

104. Losartan-N2-glucuronide / Losartan-M7 beta-glucuronidase
   Water + Losartan-N2-glucuronide / Losartan-M7 → D-glucuronate + proton + Losartan  (cytosol)
   Genes: 1114967.3.2421_56.peg

105. Midazolam-glucuronide beta-glucuronidase
   Water + Midazolam-Glucuronide → D-glucuronate + proton + Midazolam  (cytosol)
   Genes: 1114967.3.2421_56.peg

106. Midazolam Glucuronide beta-glucuronidase
   Water + Midazolam Glucuronide → D-glucuronate + Midazolam  (cytosol)
   Genes: 1114967.3.2421_56.peg

107. Misonidazole Glucuronide beta-glucuronidase
   Water + Misonidazole Glucuronide → D-glucuronate + Misonidazole  (cytosol)
   Genes: 1114967.3.2421_56.peg

108. Morphine 3-Glucuronide beta-glucuronidase
   Water + Morphine 3-Glucuronide → D-glucuronate + proton + Morphine  (cytosol)
   Genes: 1114967.3.2421_56.peg

109. Morphine 6-Glucuronide beta-glucuronidase
   Water + Morphine 6-Glucuronide → D-glucuronate + proton + Morphine  (cytosol)
   Genes: 1114967.3.2421_56.peg

110. Metronidazole Beta-D-Glucuronide beta-glucuronidase
   Water + Metronidazole Beta-D-Glucuronide → D-glucuronate + Metronidazole  (cytosol)
   Genes: 1114967.3.2421_56.peg

111. Nisoldipine (M5) Glucuronide beta-glucuronidase
   Water + Nisoldipine (M5) Glucuronide → D-glucuronate + proton + Nisoldipine (M5)  (cytosol)
   Genes: 1114967.3.2421_56.peg

112. Norverapamil Glucuronide beta-glucuronidase
   Water + proton + Norverapamil Glucuronide → D-glucuronate + Norverapamil  (cytosol)
   Genes: 1114967.3.2421_56.peg

113. N-Hydroxylated Phenacetin Glucuronide beta-glucuronidase
   N-Hydroxylated Phenacetin Glucuronide + Water → N-Hydroxylated Phenacetin + D-glucuronate  (cytosol)
   Genes: 1114967.3.2421_56.peg

114. O-Desmethylepigalantamine Glucuronide beta-glucuronidase
   Water + O-Desmethylepigalantamine Glucuronide → D-glucuronate + O-Desmethylepigalantamine  (cytosol)
   Genes: 1114967.3.2421_56.peg

115. O-Desmethylgalantamine Glucuronide beta-glucuronidase
   Water + O-Desmethylgalantamine Glucuronide → D-glucuronate + O-Desmethylgalantamine  (cytosol)
   Genes: 1114967.3.2421_56.peg

116. Etravarine Monohydroxylated Glucuronide (M7) beta-glucuronidase
   Water + Etravarine Monohydroxylated Glucuronide (M7) → D-glucuronate + proton + Etravarine Monohydroxylated (M1, M2, M3)  (cytosol)
   Genes: 1114967.3.2421_56.peg

117. Phenobarbital O-Glucuronide beta-glucuronidase
   Water + Phenobarbital O-Glucuronide → D-glucuronate + P-Hydroxyphenobarbital  (cytosol)
   Genes: 1114967.3.2421_56.peg

118. 3-(3-Hydroxyphenyl)Propionate Glucuronide beta-glucuronidase
   Water + 3-(3-Hydroxyphenyl)Propionate Glucuronide → D-glucuronate + p-hydroxyphenylpropionic acid  (cytosol)
   Genes: 1114967.3.2421_56.peg

119. Phenacetin Glucuronide beta-glucuronidase
   Water + Phenacetin Glucuronide → N-Hydroxylated Phenacetin + D-glucuronate  (cytosol)
   Genes: 1114967.3.2421_56.peg

120. Probenecid Acyl Beta-D-Glucuronide beta-glucuronidase
   Water + Probenecid Acyl Beta-D-Glucuronide → D-glucuronate + proton + Probenecid  (cytosol)
   Genes: 1114967.3.2421_56.peg

121. Prontosil Glucuronide beta-glucuronidase
   Water + Prontosil Glucuronide → D-glucuronate + Prontosil  (cytosol)
   Genes: 1114967.3.2421_56.peg

122. Propranolol Glucuronide beta-glucuronidase
   Water + Propranolol Glucuronide → D-glucuronate + Propranolol  (cytosol)
   Genes: 1114967.3.2421_56.peg

123. Paroxetine Mii Glucuronide beta-glucuronidase
   Water + Paroxetine Mii Glucuronide → D-glucuronate + proton + Paroxetine Mii  (cytosol)
   Genes: 1114967.3.2421_56.peg

124. Paroxetine Mi Glucuronide beta-glucuronidase
   Water + Paroxetine Mi Glucuronide → D-glucuronate + proton + Paroxetine Mi  (cytosol)
   Genes: 1114967.3.2421_56.peg

125. pitavastatin-glucuronide beta-glucuronidase
   2 Water + pitavastatin-glucuronide → 2 D-glucuronate + 2 proton + pitavastatin  (cytosol)
   Genes: 1114967.3.2421_56.peg

126. pravastatin glucuronide beta-glucuronidase
   Water + pravastatin glucuronide → D-glucuronate + pravastatin  (cytosol)
   Genes: 1114967.3.2421_56.peg

127. Lactam N-Glucuronide Of R406 beta-glucuronidase
   Water + Lactam N-Glucuronide Of R406 → D-glucuronate + proton + R406  (cytosol)
   Genes: 1114967.3.2421_56.peg

128. Glucuronide R529 beta-glucuronidase
   Water + Glucuronide R529 → D-glucuronate + proton + R529  (cytosol)
   Genes: 1114967.3.2421_56.peg

129. Regorafenib-glucuronide beta-glucuronidase
   Water + regorafenib-N-ß-glucuronide → D-glucuronate + proton + Regorafenib  (cytosol)
   Genes: 1114967.3.2421_56.peg

130. Repaglinide Acyl-Beta-D-Glucuronide beta-glucuronidase
   Water + Repaglinide Acyl-Beta-D-Glucuronide → D-glucuronate + proton + Repaglinide  (cytosol)
   Genes: 1114967.3.2421_56.peg

131. SKF 104557 Carbamyl Glucuronide beta-glucuronidase
   Water + SKF 104557 Carbamyl Glucuronide → Carbon dioxide + D-glucuronate + proton + SKF 104557 (N-Despropyl Ropinirole)  (cytosol)
   Genes: 1114967.3.2421_56.peg

132. SKF 96990 Glucuronide beta-glucuronidase
   Water + SKF 96990 Glucuronide → D-glucuronate + SKF 96990  (cytosol)
   Genes: 1114967.3.2421_56.peg

133. SKF 89124 Glucuronide beta-glucuronidase
   Water + SKF 89124 Glucuronide → D-glucuronate + Hydroxy Ropinirole  (cytosol)
   Genes: 1114967.3.2421_56.peg

134. rosuvastatin-glucuronide beta-glucuronidase
   2 Water + rosuvastatin-glucuronide → 2 D-glucuronate + 2 proton + rosuvastatin  (cytosol)
   Genes: 1114967.3.2421_56.peg

135. R-6-Hydroxywarfarin Glucuronate beta-glucuronidase
   R-6-Hydroxywarfarin Glucuronate + Water → R-6-Hydroxywarfarin + D-glucuronate + 2 proton  (cytosol)
   Genes: 1114967.3.2421_56.peg

136. R-7-Hydroxy Warfarin Glucuronate beta-glucuronidase
   R-7-Hydroxy Warfarin Glucuronate + Water → R-7-Hydroxywarfarin + D-glucuronate + 2 proton  (cytosol)
   Genes: 1114967.3.2421_56.peg

137. R-8-Hydroxywarfarin Glucuronate beta-glucuronidase
   R-8-Hydroxywarfarin Glucuronate + Water → R-8-Hydroxywarfarin + D-glucuronate + 2 proton  (cytosol)
   Genes: 1114967.3.2421_56.peg

138. SCH 488128 beta-glucuronidase
   Water + SCH 488128 → Ezetimibe + D-glucuronate  (cytosol)
   Genes: 1114967.3.2421_56.peg

139. SCH 57871 Glucuronide beta-glucuronidase
   Water + SCH 57871 Glucuronide → D-glucuronate + SCH 57871  (cytosol)
   Genes: 1114967.3.2421_56.peg

140. Nw 1689 Acyl Glucuronide beta-glucuronidase
   Water + Nw 1689 Acyl Glucuronide → D-glucuronate + proton + Nw 1689 (N-Dealkylated Safinamide)  (cytosol)
   Genes: 1114967.3.2421_56.peg

141. Sulfathiazole Glucuronide beta-glucuronidase
   Water + Sulfathiazole Glucuronide → D-glucuronate + Sulfathiazole  (cytosol)
   Genes: 1114967.3.2421_56.peg

142. simvastatin-acyl-glucuronide beta-glucuronidase
   Water + simvastatin-acyl-glucuronide → D-glucuronate + proton + simvastatin dihydroxy acid form  (cytosol)
   Genes: 1114967.3.2421_56.peg

143. 2-Sulfamoylacetylphenol Glucuronide beta-glucuronidase
   Water + 2-Sulfamoylacetylphenol Glucuronide → D-glucuronate + proton + 2-Sulfamoylacetylphenol  (cytosol)
   Genes: 1114967.3.2421_56.peg

144. SN38 glucuronide beta-glucuronidase
   Water + SN38 glucuronide → D-glucuronate + proton + SN-38  (cytosol)
   Genes: 1114967.3.2421_56.peg

145. Sulfinpyrazone Glucuronide beta-glucuronidase
   Water + Sulfinpyrazone Glucuronide → D-glucuronate + Sulfinpyrazone  (cytosol)
   Genes: 1114967.3.2421_56.peg

146. Sulfinpyrazone Sulfone Glucuronide beta-glucuronidase
   Water + Sulfinpyrazone Sulfone Glucuronide → D-glucuronate + Sulfinpyrazone Sulfone  (cytosol)
   Genes: 1114967.3.2421_56.peg

147. Sitagliptin M3 (Ether Glucuronide Conjugate Of A Hydroxylated Derivative) beta-glucuronidase
   Water + Sitagliptin M3 (Ether Glucuronide Conjugate Of A Hydroxylated Derivative) → D-glucuronate + Sitagliptin  (cytosol)
   Genes: 1114967.3.2421_56.peg

148. Sitagliptin M4 (N-Carbomyl Glucuronide Conjugate) beta-glucuronidase
   Water + proton + Sitagliptin M4 (N-Carbomyl Glucuronide Conjugate) → Carbon dioxide + D-glucuronate + Sitagliptin  (cytosol)
   Genes: 1114967.3.2421_56.peg

149. S-4-Hydroxywarfarin Glucuronate beta-glucuronidase
   S-4-Hydroxywarfarin Glucuronate + Water → S-4-Hydroxywarfarin + D-glucuronate + 2 proton  (cytosol)
   Genes: 1114967.3.2421_56.peg

150. S-6-Hydroxywarfarin Glucuronate beta-glucuronidase
   S-6-Hydroxywarfarin Glucuronate + Water → S-6-Hydroxywarfarin + D-glucuronate + 2 proton  (cytosol)
   Genes: 1114967.3.2421_56.peg

151. N-(2-Methyl-3-Chlorophenyl)-Anthranilic Acid beta-glucuronidase
   Water + N-(2-Methyl-3-Chlorophenyl)-Anthranilic Acid → D-glucuronate + proton + Tolfenamic Acid  (cytosol)
   Genes: 1114967.3.2421_56.peg

152. Troglitazone Glucuronide beta-glucuronidase
   Water + Troglitazone Glucuronide → D-glucuronate + Troglitazone  (cytosol)
   Genes: 1114967.3.2421_56.peg

153. N-(2-Hydroxymethyl-3-Chlorophenyl)-Anthranilic Acid beta-glucuronidase
   Water + N-(2-Hydroxymethyl-3-Chlorophenyl)-Anthranilic Acid → D-glucuronate + proton + Tolfenamic Acid 2  (cytosol)
   Genes: 1114967.3.2421_56.peg

154. N-(2-Hydroxymethyl-3-Chloro-4-Hydroxyphenyl)-Anthranilic Acid beta-glucuronidase
   Water + N-(2-Hydroxymethyl-3-Chloro-4-Hydroxyphenyl)-Anthranilic Acid → D-glucuronate + proton + Tolfenamic Acid 2A  (cytosol)
   Genes: 1114967.3.2421_56.peg

155. N-(2-Formyl-3-Chlorophenyl) Anthranilic Acid beta-glucuronidase
   Water + N-(2-Formyl-3-Chlorophenyl) Anthranilic Acid → D-glucuronate + proton + Tolfenamic Acid 3  (cytosol)
   Genes: 1114967.3.2421_56.peg

156. Tolfenamic Acid M4A beta-glucuronidase
   Water + Tolfenamic Acid M4A → D-glucuronate + proton + Tolfenamic Acid 1A  (cytosol)
   Genes: 1114967.3.2421_56.peg

157. N-(2-Methyl-3- Chloro-4-Hydroxyphenyl)-Anthranilic Acid beta-glucuronidase
   Water + N-(2-Methyl-3- Chloro-4-Hydroxyphenyl)-Anthranilic Acid → D-glucuronate + proton + Tolfenamic Acid 1A  (cytosol)
   Genes: 1114967.3.2421_56.peg

158. Tolfenamic Acid M5A beta-glucuronidase
   Water + Tolfenamic Acid M5A → D-glucuronate + Tolfenamic Acid 1B  (cytosol)
   Genes: 1114967.3.2421_56.peg

159. Tolfenamic Acid M5B beta-glucuronidase
   Water + Tolfenamic Acid M5B → D-glucuronate + N-(2-Methyl-3-Chloro-5-Hydroxyphenyl)-Anthranilic Acid  (cytosol)
   Genes: 1114967.3.2421_56.peg

160. N-(2-Methyl-3-Chloro-5-Hydroxyphenyl)-Anthranilic Acid beta-glucuronidase
   Water + N-(2-Methyl-3-Chloro-5-Hydroxyphenyl)-Anthranilic Acid → D-glucuronate + proton + Tolfenamic Acid 1B  (cytosol)
   Genes: 1114967.3.2421_56.peg

161. N-(2-Carboxy-3-Chlorophenyl)-Anthranilic Acid beta-glucuronidase
   Water + N-(2-Carboxy-3-Chlorophenyl)-Anthranilic Acid → D-glucuronate + proton + Tolfenamic Acid 4  (cytosol)
   Genes: 1114967.3.2421_56.peg

162. N-(2-Methyl-3-Chloro-4-Metoxyphenyl)-Anthranilic Acid beta-glucuronidase
   Water + N-(2-Methyl-3-Chloro-4-Metoxyphenyl)-Anthranilic Acid → D-glucuronate + proton + Tolfenamic Acid 1X  (cytosol)
   Genes: 1114967.3.2421_56.peg

163. Telmisartan Glucuronide beta-glucuronidase
   Water + Telmisartan Glucuronide → D-glucuronate + proton + Telmisartan  (cytosol)
   Genes: 1114967.3.2421_56.peg

164. Tolcapone N-Acetyl Amino Glucuronide beta-glucuronidase
   Water + Tolcapone N-Acetyl Amino Glucuronide → D-glucuronate + Tolcapone N-Acetyl Amino Metabolite  (cytosol)
   Genes: 1114967.3.2421_56.peg

165. Tolcapone Amine Glucuronide beta-glucuronidase
   Water + Tolcapone Amine Glucuronide → D-glucuronate + Tolcapone Amine Derivative  (cytosol)
   Genes: 1114967.3.2421_56.peg

166. Tolcapone 3-Beta-D-Glucuronide beta-glucuronidase
   Water + Tolcapone 3-Beta-D-Glucuronide → D-glucuronate + Tolcapone  (cytosol)
   Genes: 1114967.3.2421_56.peg

167. Tempol 1-O-Glucuronide And 4-O-Glucoside beta-glucuronidase
   Water + Tempol 1-O-Glucuronide And 4-O-Glucoside → D-glucuronate + proton + Tempol 4-O-Glucoside  (cytosol)
   Genes: 1114967.3.2421_56.peg

168. Tempol 4-O-Glucuronide beta-glucuronidase
   Water + Tempol 4-O-Glucuronide → D-glucuronate + proton + Tempol Hydroxylamine  (cytosol)
   Genes: 1114967.3.2421_56.peg

169. thiomethyl-sulphoxide-acetaminophen-glucuronide beta-glucuronidase
   Water + thiomethyl-sulphoxide-acetaminophen-glucuronide → D-glucuronate + thiomethyl-sulphoxide-conjugate-acetaminophen  (cytosol)
   Genes: 1114967.3.2421_56.peg

170. Eltrombopag M3 (Glucuronide Conjugate) beta-glucuronidase
   2 S-Adenosyl-L-homocysteine + Eltrombopag M3 (Glucuronide Conjugate) + 4 proton + 2 Nicotinamide adenine dinucleotide - reduced → 2 S-Adenosyl-L-methionine + D-glucuronate + 2 Nicotinamide adenine dinucleotide + Sb-611855 (Intermediate Of M3)  (cytosol)
   Genes: 1114967.3.2421_56.peg

171. glucuronide-conjugate of 3-methoxy-acetaminophen beta-glucuronidase
   S-Adenosyl-L-methionine + glucuronide-conjugate of 3-methoxy-acetaminophen + Water → 3-methoxy-acetaminophen + S-Adenosyl-L-homocysteine + D-glucuronate + proton  (cytosol)
   Genes: 1114967.3.2421_56.peg

Genes: 1114967.3.2421_56.peg, 1114967.3.1780.peg

Subsystem: Drug metabolism